Cardiolipin Biosynthesis CL(15:0/17:0/i-18:0/i-22:0) (SMP0205082)

Organism: Homo sapiens
Category: Metabolic

Summary
Cardiolipin (CL) is an important component of the inner mitochondrial membrane where it constitutes about 20% of the total lipid composition. It is essential for the optimal function of numerous enzymes that are involved in mitochondrial energy metabolism (Wikipedia). Cardiolipin biosynthesis occurs mainly in the mitochondria, but there also exists an alternative synthesis route for CDP-diacylglycerol that takes place in the endoplasmic reticulum. This second route may supplement this pathway. All membrane-localized enzymes are coloured dark green in the image. First, dihydroxyacetone phosphate (or glycerone phosphate) from glycolysis is used by the cytosolic enzyme glycerol-3-phosphate dehydrogenase [NAD(+)] to synthesize sn-glycerol 3-phosphate. Second, the mitochondrial outer membrane enzyme glycerol-3-phosphate acyltransferase esterifies an acyl-group to the sn-1 position of sn-glycerol 3-phosphate to form 1-acyl-sn-glycerol 3-phosphate (lysophosphatidic acid or LPA). Third, the enzyme 1-acyl-sn-glycerol-3-phosphate acyltransferase converts LPA into phosphatidic acid (PA or 1,2-diacyl-sn-glycerol 3-phosphate) by esterifying an acyl-group to the sn-2 position of the glycerol backbone. PA is then transferred to the inner mitochondrial membrane to continue cardiolipin synthesis. Fourth, magnesium-dependent phosphatidate cytidylyltransferase catalyzes the conversion of PA into CDP-diacylglycerol. Fifth, CDP-diacylglycerol--glycerol-3-phosphate 3-phosphatidyltransferase synthesizes phosphatidylglycerophosphate (PGP). Sixth, phosphatidylglycerophosphatase and protein-tyrosine phosphatase dephosphorylates PGP to form phosphatidylglycerol (PG). Last, cardiolipin synthase catalyzes the synthesis of cardiolipin by transferring a phosphatidyl group from a second CDP-diacylglycerol to PG. It requires a divalent metal cation cofactor.

Reactions among these elements
1. Dihydroxyacetone phosphate + NADH => Glycerol 3-phosphate + NAD; catalysed by Glycerol-3-phosphate dehydrogenase [NAD(+)], cytoplasmic (GPD1)
2. Pentadecanoyl-CoA + Glycerol 3-phosphate => Coenzyme A + LysoPA(15:0/0:0); catalysed by Glycerol-3-phosphate acyltransferase (GPAM), glycerol-3-phosphate acyltransferase

Proteins
Glycerol-3-phosphate dehydrogenase [NAD(+)], cytoplasmic (GPD1, P21695); 1-Acyl-sn-glycerol-3-phosphate acyltransferase epsilon (AGPAT5, Q9NUQ2); Phosphatidate cytidylyltransferase 2 (CDS2, O95674); CDP-diacylglycerol--glycerol-3-phosphate 3-phosphatidyltransferase, mitochondrial (PGS1, Q32NB8); Phosphatidylglycerophosphatase and protein-tyrosine phosphatase 1 (PTPMT1, Q8WUK0); Cardiolipin synthase (CRLS1, Q9UJA2); Glycerol-3-phosphate acyltransferase

Genes in the diagram
GPAM

Metabolites
CDP-DG(i-18:0/i-22:0); Coenzyme A; Cytidine monophosphate; Cytidine triphosphate; Dihydroxyacetone phosphate; Glycerol 3-phosphate; Heptadecanoyl-CoA; Hydrogen Ion; LysoPA(15:0/0:0); NAD; NADH; Pentadecanoyl-CoA; PG(16:0/16:0); Phosphate; Pyrophosphate; Water

References
PMID 16678169, PMID 21173190, PMID 22409430, PMID 18238778, PMID 16460752, PMID 24549054, PMID 7772607, PMID 14702039, PMID 17974005